metabat1.59-curated (gzampieri/syntrophy): Transport, Outer Membrane Porin
Organism: an organism or community that the file does not name
3 reactions.
The model file names no subsystems; reactions are grouped by the subsystem or pathway that their identifiers have in BiGG, VMH, KEGG or MetaCyc, so a group may be only a fragment of its pathway.

1. (R)-Propane-1,2-diol transport via diffusion (extracellular to periplasm) (rxn07919_c0)
   (R)-1,2-Propanediol [cytosol] <-> (R)-1,2-Propanediol [extracellular space]

2. Dimethyl sulfoxide transport via diffusion (extracellular to periplasm) (rxn08358_c0)
   DMSO [cytosol] <-> DMSO [extracellular space]

3. Indole transport via diffusion (extracellular to periplasm) (rxn08751_c0)
   indol [cytosol] <-> indol [extracellular space]